One subsystem of C_acetobutylicum (DriesClose/Validation-PaRMMoSaHN), a genome-scale metabolic model of an organism or community that the file does not name: 6 reactions and 5 genes.

- Glycolate + Ubiquinone-8 => Glyoxalate + Ubiquinol-8 in the cytosol. Glycolate oxidase (EC 1.1.99.14), encoded by BCPNCO_12970.
- H+ + 2 Glyoxalate => CO2 + Tartronate semialdehyde in the cytosol. glyoxylate carboxy-lyase (dimerizing; tartronate-semialdehyde-forming) (EC 4.1.1.47), encoded by BCPNCO_16165 or BCPNCO_18665. KEGG R00013; MetaNetX MNXR100303.
- H+ + Tartronate semialdehyde + NADH => NAD + Glycerate in the cytosol. (R)-Glycerate:NAD+ oxidoreductase (EC 1.1.1.60), encoded by BCPNCO_17085. KEGG R01745; MetaNetX MNXR100682.
- ATP + Glycerate => H+ + ADP + 2-Phospho-D-glycerate in the cytosol. ATP:(R)-glycerate 2-phosphotransferase (EC 2.7.1.31), encoded by BCPNCO_14495. KEGG R08572; MetaNetX MNXR100329.
- H+ + Tartronate semialdehyde + NADPH => NADP + Glycerate in the cytosol. (R)-Glycerate:NADP+ oxidoreductase (EC 1.1.1.60), encoded by BCPNCO_17085. KEGG R01747; MetaNetX MNXR107151.
- H+ + FAD + Glycolate => Glyoxalate + FADH2 in the cytosol. Glycolate:(FAD) 2-oxidoreductase (EC 1.1.99.14), encoded by BCPNCO_12970.

Genes: BCPNCO_16165, BCPNCO_18665, BCPNCO_17085, BCPNCO_14495, BCPNCO_12970

Subsystem: glycolate and glyoxylate degradation I